Folate biosynthesis - Rathayibacter toxicus 70137
KEGG pathway rtx00790
Organism: Rathayibacter toxicus 70137 (Prokaryotes > Bacteria > Actinomycetota > Rathayibacter)
The steps and any description are KEGG's general ones. This genome's genes are matched to them by orthology.
Class: Metabolism > Metabolism of cofactors and vitamins

Molybdenum cofactor biosynthesis, GTP => molybdenum cofactor (module M00880, partly present)
(1) GTP => (8S)-3',8-Cyclo-7,8-dihydroguanosine 5'-triphosphate. GTP + S-Adenosyl-L-methionine + Reduced acceptor <=> (8S)-3',8-Cyclo-7,8-dihydroguanosine 5'-triphosphate + 5'-Deoxyadenosine + L-Methionine + Acceptor (R09394, EC 4.1.99.22). Catalysed by GTP 3',8-cyclase: TI83_05545.
(2) (8S)-3',8-Cyclo-7,8-dihydroguanosine 5'-triphosphate => Precursor Z. (8S)-3',8-Cyclo-7,8-dihydroguanosine 5'-triphosphate + H2O <=> Precursor Z + Diphosphate (R11372, EC 4.6.1.17). Catalysed by cyclic pyranopterin monophosphate synthase: TI83_05535.
(3) Precursor Z => Molybdopterin. Precursor Z + 2 Thiocarboxy-[sulfur-carrier protein] <=> Molybdopterin + 2 Sulfur-carrier protein (R09395, EC 2.8.1.12). Catalysed by molybdopterin synthase catalytic subunit: TI83_05525.
(4) Molybdopterin => Adenylated molybdopterin. Reaction R09726. No gene is listed for this step.
(5) Adenylated molybdopterin => Molybdoenzyme molybdenum cofactor. Adenylated molybdopterin + Molybdate <=> Molybdoenzyme molybdenum cofactor + AMP + H2O (R09735, EC 2.10.1.1). Catalysed by molybdopterin molybdotransferase: TI83_05540.

Further reactions
* GTP => Formamidopyrimidine nucleoside triphosphate. GTP + H2O <=> Formamidopyrimidine nucleoside triphosphate (R00428, EC 3.5.4.16). Catalysed by GTP cyclohydrolase IA: TI83_10410.
* Formamidopyrimidine nucleoside triphosphate => 2,5-Diaminopyrimidine nucleoside triphosphate. Formamidopyrimidine nucleoside triphosphate + H2O <=> 2,5-Diaminopyrimidine nucleoside triphosphate + Formate (R05046, EC 3.5.4.16). Catalysed by GTP cyclohydrolase IA: TI83_10410.
* 2,5-Diaminopyrimidine nucleoside triphosphate <=> 2,5-Diamino-6-(5'-triphosphoryl-3',4'-trihydroxy-2'-oxopentyl)-amino-4-oxopyrimidine (R05048, EC 3.5.4.16). Catalysed by GTP cyclohydrolase IA: TI83_10410.
* 2,5-Diamino-6-(5'-triphosphoryl-3',4'-trihydroxy-2'-oxopentyl)-amino-4-oxopyrimidine => 7,8-Dihydroneopterin 3'-triphosphate. 7,8-Dihydroneopterin 3'-triphosphate + H2O <=> 2,5-Diamino-6-(5'-triphosphoryl-3',4'-trihydroxy-2'-oxopentyl)-amino-4-oxopyrimidine (R04639, EC 3.5.4.16). Catalysed by GTP cyclohydrolase IA: TI83_10410.
* 7,8-Dihydroneopterin => 6-(Hydroxymethyl)-7,8-dihydropterin. 7,8-Dihydroneopterin <=> Glycolaldehyde + 6-(Hydroxymethyl)-7,8-dihydropterin (R03504, EC 4.1.2.25). Catalysed by 7,8-dihydroneopterin aldolase/epimerase/oxygenase: TI83_10400.
* 6-(Hydroxymethyl)-7,8-dihydropterin => Dihydropteroate. 6-(Hydroxymethyl)-7,8-dihydropterin + 4-Aminobenzoate <=> Dihydropteroate + H2O (R03066, EC 2.5.1.15). Catalysed by dihydropteroate synthase: TI83_10405.
* 6-Hydroxymethyl-7,8-dihydropterin diphosphate => Dihydropteroate. 6-Hydroxymethyl-7,8-dihydropterin diphosphate + 4-Aminobenzoate <=> Diphosphate + Dihydropteroate (R03067, EC 2.5.1.15). Catalysed by dihydropteroate synthase: TI83_10405.
* 7,8-Dihydroneopterin => 7,8-Dihydroxanthopterin. 7,8-Dihydroneopterin + Oxygen <=> 7,8-Dihydroxanthopterin + Formate + Glycolaldehyde (R11037, EC 1.13.11.81). Catalysed by 7,8-dihydroneopterin aldolase/epimerase/oxygenase: TI83_10400.
* 7,8-Dihydroneopterin <=> 7,8-Dihydromonapterin (R11073, EC 5.1.99.8). Catalysed by 7,8-dihydroneopterin aldolase/epimerase/oxygenase: TI83_10400.
